AGORA2 Streptococcus pneumoniae 357: Glutamate metabolism
Organism: Streptococcus pneumoniae 357
6 reactions and 5 genes.

1. glutamate racemase, EC 5.1.1.3
   D-Glutamate <-> L-glutamate  (cytosol)
   Genes: 1238422.3.1231.peg
   MetaNetX MNXR31606

2. L-Alanine Transaminase, EC 2.6.1.2
   2-Oxoglutarate + L-alanine <-> L-glutamate + Pyruvate  (cytosol)
   Genes: 1238422.3.717.peg
   Rhea 19456; KEGG R00258; MetaNetX MNXR95698

3. Glutamine Synthetase, EC 6.3.1.2
   ATP + L-glutamate + Ammonium -> ADP + L-glutamine + H+ + phosphate  (cytosol)
   Genes: 1238422.3.1410_18.peg
   Rhea 16172; KEGG R00253; MetaNetX MNXR100024

4. L-Glutamate:NADP+ oxidoreductase (transaminating), EC 1.4.1.13
   2 L-glutamate + NADP+ <-> 2-Oxoglutarate + L-glutamine + H+ + NADPH  (cytosol)
   Genes: C944_RS14945 and unknown gene
   MetaNetX MNXR31609

5. glutamate dehydrogenase (NADP), EC 1.4.1.4
   L-glutamate + H2O + NADP+ <-> 2-Oxoglutarate + H+ + NADPH + Ammonium  (cytosol)
   Genes: 1238422.3.1950_8.peg
   MetaNetX MNXR82980

6. 1-pyrroline-5-carboxylate dehydrogenase, EC 1.5.1.12
   1-Pyrroline-5-carboxylate + 2 H2O + NAD+ -> L-glutamate + H+ + NADH  (cytosol)
   MetaNetX MNXR69619

Genes: 1238422.3.717.peg, 1238422.3.1410_18.peg, 1238422.3.1950_8.peg, C944_RS14945, 1238422.3.1231.peg